Reactions with no subsystem in Helicobacter pylori 83
Subsystem of AGORA2 Helicobacter pylori 83, a genome-scale metabolic model of Helicobacter pylori 83, version 2.01. It holds 1 reaction.

reaction | equation | compartment | EC | gene rule | PMID
bio1 | 0.0030965 10-Formyltetrahydrofolate + 0.0030965 2-Demethylmenaquinone 8 + 0.0030965 5-Methyltetrahydrofolate + 0.0030965 acyl carrier protein + 0.025011 Peptidoglycan polymer (n subunits) + 0.0030965 Adenosylcobalamin + 0.42793 L-alanine + 0.0030965 S-Adenosyl-L-methionine + 0.2467 L-arginine + 0.20083 L-asparagine + 0.20083 L-aspartate + 40.1102 ATP + 0.0030965 calcium(2+) + 0.0030965 Chloride + 0.010648 cardiolipin (tetraoctadecanoyl, n-C18:0) + 0.010648 cardiolipin (14-methyl-hexadecanoyl, anteiso-C17) + 0.010648 cardiolipin (15-methyl-hexadecanoyl, iso-C17) + 0.0030965 Coenzyme A + 0.0030965 Co2+ + 0.025011 core oligosaccharide lipid A + 0.084104 CTP + 0.0030965 Cu2+ + 0.076147 L-cysteine + 0.019644 dATP + 0.012401 dCTP + 0.012401 dGTP + DNA replication + 0.02504 dTDP-L-rhamnose + 0.019644 dTTP + 0.0030965 Flavin adenine dinucleotide oxidized + 0.0030965 Fe2+ + 0.0030965 Fe3+ + 0.21909 L-glutamine + 0.21909 L-glutamate + 0.50987 Glycine + 0.0030965 Reduced glutathione + 0.13541 GTP + 35.5403 Water + 0.079264 L-histidine + 0.2418 L-isoleucine + 0.0030965 potassium + 0.02504 KDO(2)-lipid IV(A) with laurate + 0.37539 L-leucine + 0.28544 L-lysine + 0.1278 L-methionine + 0.0030965 magnesium + 0.0030965 Mn2+ + 0.0030965 Menaquinone 8 + 0.0030965 Nicotinamide adenine dinucleotide + 0.0030965 Nicotinamide adenine dinucleotide phosphate + 0.010648 phosphatidylethanolamine (dioctadecanoyl, n-C18:0) + 0.010648 Phosphatidylethanolamine (14-methyl-hexadecanoyl, anteiso-C17) + 0.010648 Phosphatidylethanolamine (15-methyl-hexadecanoyl, iso-C17) + 0.010648 Phosphatidylglycerol (dioctadecanoyl, n-C18:0) + 0.010648 Phosphatidylglycerol (14-methyl-hexadecanoyl, anteiso-C17) + 0.010648 Phosphatidylglycerol (15-methyl-hexadecanoyl, iso-C17) + 0.15452 L-phenylalanine + 0.0030965 Protoheme + 0.18435 L-proline + Protein biosynthesis + 0.0030965 Putrescine + 0.0030965 Pyridoxal 5-phosphate + 0.0030965 Ubiquinone-8 + 0.0030965 Riboflavin + RNA transcription + 0.17946 L-serine + 0.0030965 Siroheme + 0.0030965 sulfate + 0.0030965 Spermidine + 0.0030965 5,6,7,8-Tetrahydrofolate + 0.0030965 Thiamine diphosphate + 0.21107 L-threonine + 0.047202 L-tryptophan + 0.12068 L-tyrosine + 0.025011 Undecaprenyl diphosphate + 0.090832 UTP + 0.35223 L-valine + 0.0030965 Zinc => 0.025011 Peptidoglycan polymer (n-1 subunits) + 40 ADP + 0.0030965 apoprotein + Produced biomass + 0.0030965 Cobinamide + 0.0030965 5,6-Dimethylbenzimidazole + 40 proton + 39.9969 hydrogenphosphate + 0.48461 Diphosphate | cytoplasm | - | - | -